CoA synthesis in Streptococcus oralis Uo5
Subsystem of AGORA2 Streptococcus oralis Uo5, a genome-scale metabolic model of Streptococcus oralis Uo5, version 2.01. It holds 10 reactions and 9 genes.

reaction | equation | compartment | EC | gene rule | PMID
2 dehydropantoate formaldehyde lyase 3 methyl 2 oxobutanoate forming | 2-Dehydropantoate <=> 3-methyl-2-oxobutanoate + formaldehyde | cytosol | - | g.3717.peg.1179 | -
acyl-carrier protein synthase | apoprotein + CoA => acyl carrier protein + H+ + adenosine 3,5-bismonophosphate(4-) | cytosol | 2.7.8.7 | g.3717.peg.1793 | -
2 dehydropantoate 2 reductase | 2-Dehydropantoate + H+ + NADPH <=> NADP+ + (R)-Pantoate | cytosol | 1.1.1.169 | g.3717.peg.583 | -
Pantothenate Kinase | ATP + (R)-Pantothenate => D-4-Phosphopantothenate + ADP + H+ | cytosol | 2.7.1.33 | 927666.3.728_7.peg | -
Phosphopantothenate-Cysteine Ligase | D-4-Phosphopantothenate + ATP + L-cysteine => N-((R)-4-Phosphopantothenoyl)-L-cysteine + AMP + H+ + Diphosphate | cytosol | 6.3.2.-, 6.3.2.5 | 927666.3.peg.840 | -
Phosphopantothenoylcysteine Decarboxylase | N-((R)-4-Phosphopantothenoyl)-L-cysteine + H+ => CO2 + Pantetheine 4-phosphate | cytosol | 4.1.1.36 | 927666.3.839.peg | -
Phosphopantetheine Adenylyltransferase (Ec 2.7.7.3) | ATP + H+ + Pantetheine 4-phosphate => Dephospho-CoA + Diphosphate | cytosol | - | 927666.3.221_15.peg | -
Dephospho Coenzyme A Kinase | ATP + Dephospho-CoA => ADP + CoA + H+ | cytosol | 2.7.1.24 | 927666.3.1077_12.peg | -
ATP:Pantothenate 4-Phosphotransferase | ATP + pantetheine <=> ADP + H+ + Pantetheine 4-phosphate | cytosol | 2.7.1.33 | 927666.3.728_7.peg | -
(R)-4-Phosphopantothenate:L-Cysteine Ligase Ec:6.3.2.5 | D-4-Phosphopantothenate + CTP + L-cysteine => N-((R)-4-Phosphopantothenoyl)-L-cysteine + CMP + H+ + Diphosphate | cytosol | 6.3.2.5 | 927666.3.840.peg | -

Genes: g.3717.peg.1179, g.3717.peg.1793, 927666.3.1077_12.peg, g.3717.peg.583, 927666.3.728_7.peg, 927666.3.839.peg, 927666.3.peg.840, 927666.3.221_15.peg, 927666.3.840.peg